A KEGG organism pathway
Organism: Bifidobacterium breve JCM 7017 (Prokaryotes > Bacteria > Actinomycetota > Bifidobacterium)
The steps and any description are KEGG's general ones. This genome's genes are matched to them by orthology.

Reactions:
* L-Glutamate <=> Ammonia + 2-Oxoglutarate. L-Glutamate + NADP+ + H2O <=> 2-Oxoglutarate + Ammonia + NADPH + H+ (R00248, EC 1.4.1.13, 1.4.1.4). Catalysed by glutamate dehydrogenase (NADP+): B7017_0013; glutamate synthase (NADPH) large chain: B7017_1042; glutamate synthase (NADPH) small chain: B7017_1041.
* L-Glutamine + 2-Oxoglutarate => L-Glutamate. 2 L-Glutamate + NADP+ <=> L-Glutamine + 2-Oxoglutarate + NADPH + H+ (R00114, EC 1.4.1.13). Catalysed by glutamate synthase (NADPH) large chain: B7017_1042; glutamate synthase (NADPH) small chain: B7017_1041.
* L-Glutamate => L-Glutamine. ATP + L-Glutamate + Ammonia <=> ADP + Orthophosphate + L-Glutamine (R00253, EC 6.3.1.2). Catalysed by glutamine synthetase: B7017_0632, B7017_1249.
* L-Glutamine => Ammonia + L-Glutamate. L-Glutamine + H2O <=> L-Glutamate + Ammonia (R00256, EC 6.3.5.5). Catalysed by carbamoyl-phosphate synthase large subunit: B7017_0594; carbamoyl-phosphate synthase small subunit: B7017_0593.
* L-Glutamine => Carbamoyl phosphate. 2 ATP + L-Glutamine + HCO3- + H2O <=> 2 ADP + Orthophosphate + L-Glutamate + Carbamoyl phosphate (R00575, EC 6.3.5.5). Catalysed by carbamoyl-phosphate synthase large subunit: B7017_0594; carbamoyl-phosphate synthase small subunit: B7017_0593.
* L-Glutamine => D-Glucosamine 6-phosphate. L-Glutamine + D-Fructose 6-phosphate <=> L-Glutamate + D-Glucosamine 6-phosphate (R00768, EC 2.6.1.16). Catalysed by glutamine---fructose-6-phosphate transaminase (isomerizing): B7017_0478.
* L-Glutamine => 5-Phosphoribosylamine. 5-Phosphoribosylamine + Diphosphate + L-Glutamate <=> L-Glutamine + 5-Phospho-alpha-D-ribose 1-diphosphate + H2O (R01072, EC 2.4.2.14). Catalysed by amidophosphoribosyltransferase: B7017_0536.
* L-Alanine <=> Pyruvate. L-Alanine + 2-Oxoglutarate <=> Pyruvate + L-Glutamate (R00258, EC 2.6.1.2). Catalysed by alanine-synthesizing transaminase: B7017_0991.
* L-Aspartate <=> Oxaloacetate. L-Aspartate + 2-Oxoglutarate <=> Oxaloacetate + L-Glutamate (R00355, EC 2.6.1.1). Catalysed by aspartate aminotransferase: B7017_1925; aspartate aminotransferase: B7017_1002.
* L-Aspartate => Oxaloacetate. L-Aspartate + H2O + Oxygen <=> Oxaloacetate + Ammonia + Hydrogen peroxide (R00357, EC 1.4.3.16). Catalysed by L-aspartate oxidase: B7017_1191.
* L-Aspartate => Fumarate. L-Aspartate <=> Fumarate + Ammonia (R00490, EC 4.3.1.1). Catalysed by aspartate ammonia-lyase: B7017_0304.
* L-Aspartate => N6-(1,2-Dicarboxyethyl)-AMP. GTP + IMP + L-Aspartate <=> GDP + Orthophosphate + N6-(1,2-Dicarboxyethyl)-AMP (R01135, EC 6.3.4.4). Catalysed by adenylosuccinate synthase: B7017_0109.
* N6-(1,2-Dicarboxyethyl)-AMP => Fumarate. N6-(1,2-Dicarboxyethyl)-AMP <=> Fumarate + AMP (R01083, EC 4.3.2.2). Catalysed by adenylosuccinate lyase: B7017_1579.
* L-Aspartate => N-Carbamoyl-L-aspartate. Carbamoyl phosphate + L-Aspartate <=> Orthophosphate + N-Carbamoyl-L-aspartate (R01397, EC 2.1.3.2). Catalysed by aspartate carbamoyltransferase catalytic subunit: B7017_1018; aspartate carbamoyltransferase regulatory subunit: B7017_1017.
* L-Aspartate => N-(L-Arginino)succinate. ATP + L-Citrulline + L-Aspartate <=> AMP + Diphosphate + N-(L-Arginino)succinate (R01954, EC 6.3.4.5). Catalysed by argininosuccinate synthase: B7017_0650.
* N-(L-Arginino)succinate => Fumarate. N-(L-Arginino)succinate <=> Fumarate + L-Arginine (R01086, EC 4.3.2.1). Catalysed by argininosuccinate lyase: B7017_0655.

This pathway is Alanine, aspartate and glutamate metabolism - Bifidobacterium breve JCM 7017.
KEGG pathway bbrj00250
Class: Metabolism > Amino acid metabolism
